981333.9 (emmamglass/ProbioticsAndWomensHealth): Valine, leucine and isoleucine degradation
Organism: Acinetobacter parvus DSM 16617 = CIP 108168
12 reactions and 20 genes.
The model file names no subsystems; reactions are grouped by the subsystem or pathway that their identifiers have in BiGG, VMH, KEGG or MetaCyc, so a group may be only a fragment of its pathway.
Identifiers like ads:FPL17_11295 are KEGG genes, often of other species, which seem to stand in for this genome's matching genes.

1. 3-Hydroxy-2-methylpropanoate:NAD+ oxidoreductase (rxn35544_c), EC 1.1.1.31, 1.1.1.35
   NAD + (2R)-3-hydroxy-2-methylpropanoate ⇌ NADH + (2S)-2-methyl-3-oxopropanoate + H+  (cytosol)
   Genes: ads:FPL17_11295 or ajn:BVL33_15885 or ahl:AHTJS_03190 or ahl:AHTJS_07675

2. (2S,3S)-3-hydroxy-2-methylbutanoyl-CoA:NAD+ oxidoreductase (rxn35545_c), EC 1.1.1.178, 1.1.1.35
   2-methyl-3-hydroxy-butyryl-CoA + NAD ⇌ 2-Methylacetoacetyl-CoA + NADH + H+  (cytosol)
   Genes: ajn:BVL33_15885 or ahl:AHTJS_03190

3. Acetyl-Coa C-Acyltransferase (rxn33120_c), EC 2.3.1.16, 2.3.1.9
   CoA + 2-Methylacetoacetyl-CoA ⇌ Acetyl-CoA + Propionyl-CoA  (cytosol)
   Genes: ajn:BVL33_15890

4. (S)-3-Hydroxyisobutyryl-CoA hydro-lyase (rxn02949_c), EC 4.2.1.17
   Methacrylyl-CoA + H2O ⇌ (S)-3-Hydroxyisobutyryl-CoA  (cytosol)
   Genes: ajn:BVL33_15885 or ahl:AHTJS_03190 or pspg:AK823_06965 or ajn:BVL33_06370 or dex:HWD60_13890

5. Unsaturated Acyl-Coa Hydratase (rxn37861_c), EC 4.2.1.17
   2-methyl-3-hydroxy-butyryl-CoA ⇌ Tiglyl-CoA + H2O  (cytosol)
   Genes: ajn:BVL33_15885 or ahl:AHTJS_03190 or pspg:AK823_06965 or ajn:BVL33_06370 or dex:HWD60_13890

6. Isovaleryl-Coa Dehydrogenase (rxn27956_c), EC 1.3.8.4, 1.3.99.10, 1.3.99.3
   Isovaleryl-CoA + FAD ⇌ FADH2 + Dimethylacryloyl-CoA  (cytosol)
   Genes: ajn:BVL33_01335 or ret:RHE_CH00557 or ajn:BVL33_10730 or fre:Franean1_4497 or bme:BMEII0495 or swi:Swit_1836 or bmf:BAB2_0442 or ahl:AHTJS_02635

7. Enoyl-Coa Hydratase, 3-Hydroxyisovaleryl-Coa Forming (rxn35541_c), EC 4.2.1.17
   Dimethylacryloyl-CoA + H2O ⇌ 3-Hydroxyisovaleryl-CoA  (cytosol)
   Genes: ajn:BVL33_15885 or ahl:AHTJS_03190 or pspg:AK823_06965 or ajn:BVL33_06370 or dex:HWD60_13890

8. (S)-Methylmalonate semialdehyde:NAD+ oxidoreductase (rxn32720_c), EC 1.2.1.3
   3-Oxo-2-methylpropanoate + H2O + NAD ⇌ Methylmalonate + NADH + 2 H+  (cytosol)
   Genes: sld:T261_0279 or bxe:Bxe_A0172

9. Valine Transaminase (rxn38055_c), EC 2.6.1.42, 2.6.1.6
   2-Oxoglutarate + L-Valine ⇌ L-Glutamate + 3-Methyl-2-oxobutanoate  (cytosol)
   Genes: ads:FPL17_17590

10. Isoleucine Transaminase (rxn38053_c), EC 2.6.1.42
   L-Isoleucine + 2-Oxoglutarate ⇌ L-Glutamate + 3MOP  (cytosol)
   Genes: ads:FPL17_17590

11. BRANCHED-CHAINAMINOTRANSFERLEU-RXN (rxn38054_c), EC 2.6.1.42, 2.6.1.6, 2.6.1.67
   L-Leucine + 2-Oxoglutarate ⇌ 4MOP + L-Glutamate  (cytosol)
   Genes: ads:FPL17_17590

12. (R)-Methylmalonyl-Coa Coa-Carbonylmutase (rxn20202_c), EC 5.4.99.2
   L-methylmalonyl-CoA ⇌ Succinyl-CoA  (cytosol)
   Genes: lis:LIL_20263

Genes: ads:FPL17_11295, ajn:BVL33_15885, ahl:AHTJS_03190, ahl:AHTJS_07675, pspg:AK823_06965, ajn:BVL33_06370, dex:HWD60_13890, ajn:BVL33_01335, ret:RHE_CH00557, ajn:BVL33_10730, fre:Franean1_4497, bme:BMEII0495, swi:Swit_1836, bmf:BAB2_0442, ahl:AHTJS_02635, ajn:BVL33_15890, sld:T261_0279, bxe:Bxe_A0172, ads:FPL17_17590, lis:LIL_20263